iSG676_cb (TrinhLab/ctherm-gem): Purine metabolism
Organism: an organism or community that the file does not name
3 reactions and 4 genes.
The model file names no subsystems; reactions are grouped by the subsystem or pathway that their identifiers have in BiGG, VMH, KEGG or MetaCyc, so a group may be only a fragment of its pathway.

1. ATP:IDP phosphotransferase, mitochondria (NDPK9), EC 2.7.4.6
   ATP + IDP -> ADP + ITP  (cytosol)
   Genes: CLO1313_RS07615

2. Adenine phosphoribosyltransferase (ADPT2), EC 2.4.2.7
   5-Amino-1-(5-Phospho-D-ribosyl)imidazole-4-carboxamide + H+ + Diphosphate <-> 5-Amino-4-imidazolecarboxyamide + 5-Phospho-alpha-D-ribose 1-diphosphate  (cytosol)
   Genes: CLO1313_RS04660 or CLO1313_RS04650

3. GMP:diphosphate 5-phospho-alpha-D-ribosyltransferase (GPAR), EC 2.4.2.22, 2.4.2.7, 2.4.2.8
   Guanine + 5-Phospho-alpha-D-ribose 1-diphosphate -> GMP + H+ + Diphosphate  (cytosol)
   Genes: hpt [CLO1313_RS14875] or CLO1313_RS04650

Genes: CLO1313_RS07615, hpt, CLO1313_RS04650, CLO1313_RS04660